One subsystem of ecoli_k12_genome (kshitijtandon/fisabio-gapseq-workshop), a genome-scale metabolic model of an organism or community that the file does not name: 25 reactions and 8 genes.

1. Acetyl-CoA:acetyl-CoA C-acetyltransferase, EC 2.3.1.16, 2.3.1.9
   2 Acetyl-CoA <=> CoA + Acetoacetyl-CoA  (cytosol)
   Genes: NP_415915.1 or NP_416728.1 or NP_416844.1 or NP_417321.2 or YP_026272.1
   KEGG R00238; MetaNetX MNXR95194

2. (S)-3-Hydroxybutanoyl-CoA:NAD+ oxidoreductase, EC 1.1.1.35
   NAD + (S)-3-Hydroxybutyryl-CoA <=> H+ + NADH + Acetoacetyl-CoA  (cytosol)
   Genes: NP_416843.1 or NP_418288.1
   KEGG R01975; MetaNetX MNXR100541

3. butanoyl-CoA:acetyl-CoA C-butanoyltransferase, EC 2.3.1.16, 2.3.1.9
   Acetyl-CoA + Butyryl-CoA <=> CoA + 3-Oxohexanoyl-CoA  (cytosol)
   Genes: NP_415915.1 or NP_416728.1 or NP_416844.1 or NP_417321.2 or YP_026272.1
   KEGG R01177; MetaNetX MNXR95196

4. (S)-Hydroxyhexanoyl-CoA:NAD+ oxidoreductase, EC 1.1.1.35
   NAD + (S)-Hydroxyhexanoyl-CoA <=> H+ + NADH + 3-Oxohexanoyl-CoA  (cytosol)
   Genes: NP_416843.1 or NP_418288.1
   KEGG R04748; MetaNetX MNXR100543

5. Glutaryl-CoA:(acceptor) 2,3-oxidoreductase (decarboxylating), EC 1.3.8.6
   H+ + FAD + Glutaryl-CoA => CO2 + Crotonyl-CoA + FADH2  (cytosol)
   Genes: NP_416216.5
   KEGG R02487; MetaNetX MNXR100293

6. (S)-3-Hydroxybutanoyl-CoA hydro-lyase, EC 4.2.1.55
   (S)-3-Hydroxybutyryl-CoA <=> H2O + Crotonyl-CoA  (cytosol)
   KEGG R03026; MetaNetX MNXR97883

7. (3R)-3-Hydroxybutanoyl-CoA hydro-lyase, EC 4.2.1.55
   (R)-3-Hydroxybutanoyl-CoA <=> H2O + Crotonyl-CoA  (cytosol)
   KEGG R03027; MetaNetX MNXR107898

8. rxn03874, EC 4.2.1.55
   H2O + H+ + Crotonyl-CoA <=> 3-Hydroxybutanoyl-CoA  (cytosol)
   KEGG R05595; MetaNetX MNXR109706

9. (S)-3-Hydroxyhexadecanoyl-CoA:NAD+ oxidoreductase, EC 1.1.1.35
   NAD + (S)-3-Hydroxyhexadecanoyl-CoA <=> H+ + NADH + 3-Oxopalmitoyl-CoA  (cytosol)
   Genes: NP_416843.1 or NP_418288.1
   KEGG R04737; MetaNetX MNXR100548

10. (S)-3-Hydroxydodecanoyl-CoA:NAD+ oxidoreductase, EC 1.1.1.35
   NAD + (S)-3-Hydroxydodecanoyl-CoA <=> H+ + NADH + 3-Oxododecanoyl-CoA  (cytosol)
   Genes: NP_416843.1 or NP_418288.1
   KEGG R04741; MetaNetX MNXR100546

11. (S)-Hydroxydecanoyl-CoA:NAD+ oxidoreductase, EC 1.1.1.35
   NAD + (S)-Hydroxydecanoyl-CoA <=> H+ + NADH + 3-Oxodecanoyl-CoA  (cytosol)
   Genes: NP_416843.1 or NP_418288.1
   KEGG R04743; MetaNetX MNXR100545

12. (S)-Hydroxyoctanoyl-CoA:NAD+ oxidoreductase, EC 1.1.1.35
   NAD + (S)-Hydroxyoctanoyl-CoA <=> H+ + NADH + 3-Oxooctanoyl-CoA  (cytosol)
   Genes: NP_416843.1 or NP_418288.1
   KEGG R04745; MetaNetX MNXR100544

13. 3alpha,7alpha,24-trihydroxy-5beta-cholestanoyl-CoA:NAD+ oxidoreductase, EC 1.1.1.35
   NAD + 3alpha,7alpha,24-Trihydroxy-5beta-cholestanoyl-CoA <=> H+ + NADH + 3alpha,7alpha-Dihydroxy-5beta-24-oxocholestanoyl-CoA  (cytosol)
   Genes: NP_416843.1 or NP_418288.1
   KEGG R04810; MetaNetX MNXR109134

14. 3alpha,7alpha,12alpha,24-tetrahydroxy-5beta-cholestanoyl-CoA:NAD+ oxidoreductase, EC 1.1.1.35
   NAD + 3alpha,7alpha,12alpha,24-Tetrahydroxy-5beta-cholestanoyl-CoA <=> H+ + NADH + 3alpha,7alpha,12alpha-Trihydroxy-5beta-24-oxocholestanoyl-CoA  (cytosol)
   Genes: NP_416843.1 or NP_418288.1
   KEGG R04812; MetaNetX MNXR109136

15. 3alpha,7alpha,12alpha,24-tetrahydroxy-5beta-cholestanoyl-CoA:NAD+ oxidoreductase, EC 1.1.1.35
   NAD + (24R,25R)-3alpha,7alpha,12alpha,24-Tetrahydroxy-5beta-cholestan-26- oyl-CoA <=> H+ + NADH + 3alpha,7alpha,12alpha-Trihydroxy-5beta-24-oxocholestanoyl-CoA  (cytosol)
   Genes: NP_416843.1 or NP_418288.1

16. (3S)-3-Hydroxyacyl-CoA:NAD+ oxidoreductase, EC 1.1.1.35
   NAD + (Hydroxymethylphenyl)succinyl-CoA <=> H+ + NADH + Benzoylsuccinyl-CoA  (cytosol)
   Genes: NP_416843.1 or NP_418288.1
   KEGG R05575; MetaNetX MNXR109693

17. (S)-3-hydroxyacyl-CoA:NAD+ oxidoreductase, EC 1.1.1.35
   H+ + NADH + 3-Oxoadipyl-CoA => NAD + (3S)-3-Hydroxyadipyl-CoA  (cytosol)
   Genes: NP_416843.1 or NP_418288.1
   KEGG R06941; MetaNetX MNXR100555

18. (3S)-3-Hydroxyacyl-CoA:NAD+ oxidoreductase, EC 1.1.1.35
   NAD + (S)-3-Hydroxyacyl-CoA <=> H+ + NADH + 3-Oxoacyl-CoA  (cytosol)
   Genes: NP_416843.1 or NP_418288.1
   KEGG R01778; MetaNetX MNXR100551

19. (S)-3-Hydroxytetradecanoyl-CoA:NAD+ oxidoreductase, EC 1.1.1.35
   H+ + NADH + 3-Oxotetradecanoyl-CoA => NAD + (S)-3-Hydroxytetradecanoyl-CoA  (cytosol)
   Genes: NP_416843.1 or NP_418288.1
   KEGG R04739; MetaNetX MNXR100547

20. rxn07680, EC 1.1.1.35
   NAD + 3-Hydroxy-OPC8-CoA <=> H+ + NADH + 3-Oxo-OPC8-CoA  (cytosol)
   Genes: NP_416843.1 or NP_418288.1
   KEGG R07890; MetaNetX MNXR111473

21. rxn07684, EC 1.1.1.35
   NAD + 3-Hydroxy-OPC6-CoA <=> H+ + NADH + 3-Oxo-OPC6-CoA  (cytosol)
   Genes: NP_416843.1 or NP_418288.1
   KEGG R07894; MetaNetX MNXR111477

22. rxn07688, EC 1.1.1.35
   NAD + 3-Hydroxy-OPC4-CoA <=> H+ + NADH + 3-Oxo-OPC4-CoA  (cytosol)
   Genes: NP_416843.1 or NP_418288.1
   KEGG R07898; MetaNetX MNXR111481

23. 3-hydroxy-5-methylhex-4-enoyl-CoA:NAD+ oxidoreductase, EC 1.1.1.35
   NAD + 3-Hydroxy-5-methylhex-4-enoyl-CoA <=> H+ + NADH + 5-Methyl-3-oxo-4-hexenoyl-CoA  (cytosol)
   Genes: NP_416843.1 or NP_418288.1
   KEGG R08094; MetaNetX MNXR111673

24. 3-hydroxyacyl-CoA dehydrogenase (3-oxooctadecanoyl-CoA), EC 1.1.1.35
   NAD + (S)-3-Hydroxyoctadecanoyl-CoA => H+ + NADH + 3-Oxostearoyl-CoA  (cytosol)
   Genes: NP_416843.1 or NP_418288.1

25. 3-Hydroxy-2-methylpropanoate:NAD+ oxidoreductase, EC 1.1.1.35
   NAD + (2R)-3-hydroxy-2-methylpropanoate <=> H+ + NADH + (2S)-2-methyl-3-oxopropanoate  (cytosol)
   Genes: NP_416843.1 or NP_418288.1

Subsystem: glutaryl-CoA degradation